O-glycan degradation in Escherichia coli KTE10
Subsystem of AGORA2 Escherichia coli KTE10, a genome-scale metabolic model of Escherichia coli KTE10, version 2.01. It holds 5 reactions and 2 genes.

1. GD1b synthase
   CMP-N-acetyl-beta-neuraminate(2-) + ganglioside GM1 <-> CMP + GD1b + H+  (cytosol)
   Genes: WCM_RS12210

2. GD2 synthase
   N-Acetyl-D-galactosaminyl-1,4-beta-N-acetylneuraminyl-2,3-alpha-D- galactosyl-1,4-beta-D-glucosylceramide + CMP-N-acetyl-beta-neuraminate(2-) <-> CMP + GD2 + H+  (cytosol)
   Genes: WCM_RS12210

3. GQ1 synthase
   CMP-N-acetyl-beta-neuraminate(2-) + GT1a <-> CMP + GQ1 + H+  (cytosol)
   Genes: WCM_RS12210

4. GT1b synthase
   CMP-N-acetyl-beta-neuraminate(2-) + N-acetylneuraminosyl-D-galactosyl-N-acetyl-D-galactosaminyl-(N-acetylneuraminosyl)-D-galactosyl-D-glucosylceramide dianion <-> CMP + GT1b + H+  (cytosol)
   Genes: WCM_RS12210

5. Sialidase, Cytosol (Neu2)
   GT1b + H2O -> N-acetylneuraminate + GD1b  (cytosol)
   Genes: WP_000871504.1
   MetaNetX MNXR85310

Genes: WCM_RS12210, WP_000871504.1